Yersinia_pestis_CO92_SEED_model (yw595/SEED): Proline, 4-hydroxyproline uptake and utilization
Organism: Yersinia pestis CO92
3 reactions and 1 gene.

reaction | equation | compartment | EC | gene rule | PMID
L-Glutamate 5-semialdehyde:NAD+ oxidoreductase | H2O + NAD + L-Glutamate5-semialdehyde <=> NADH + L-Glutamate + 2 H+ | cytosol | 1.5.1.12 | peg.1931 | -
Proline dehydrogenase | FAD + L-Proline <=> FADH2 + 1-Pyrroline-5-carboxylate | cytosol | 1.5.99.8 | peg.1931 | -
trans-4-Hydroxy-L-proline:NAD+ oxidoreductase | FAD + trans-4-Hydroxy-L-proline <=> FADH2 + 3-Hydroxy-L-1-pyrroline-5-carboxylate | cytosol | 1.5.1.12 | peg.1931 | -